78343.0 (lanl/friendlyNets): Valine, leucine and isoleucine biosynthesis
Organism: Bifidobacterium boum
11 reactions and 9 genes.
The model file names no subsystems; reactions are grouped by the subsystem or pathway that their identifiers have in BiGG, VMH, KEGG or MetaCyc, so a group may be only a fragment of its pathway.

1. (R)-2,3-Dihydroxy-3-methylpentanoate:NADP+ oxidoreductase (isomerizing) (rxn03435_c0), EC 1.1.1.86
   2,3-Dihydroxy-3-methylvalerate + NADP ⇌ (R)-3-Hydroxy-3-methyl-2-oxopentanoate + NADPH + H+  (cytosol)
   Genes: KFI47105.1

2. L-Valine:pyruvate aminotransferase (rxn00904_c0), EC 2.6.1.66
   L-Valine + Pyruvate ⇌ L-Alanine + 3-Methyl-2-oxobutanoate  (cytosol)
   Genes: KFI46301.1

3. acetyl-CoA:3-methyl-2-oxobutanoate C-acetyltransferase (thioester-hydrolysing, carboxymethyl-forming) (rxn00902_c0), EC 2.3.3.13, 4.1.3.12
   H2O + Acetyl-CoA + 3-Methyl-2-oxobutanoate → 2-Isopropylmalate + CoA + H+  (cytosol)
   Genes: KFI48773.1

4. 2-Isopropylmalate hydro-lyase (rxn02789_c0), EC 4.2.1.33
   2-Isopropylmalate ⇌ H2O + 2-Isopropylmaleate  (cytosol)
   Genes: KFI47364.1 or KFI47365.1 or (KFI47364.1 and KFI47365.1)

5. 3-Isopropylmalate hydro-lyase (rxn02811_c0), EC 4.2.1.33
   3-Isopropylmalate ⇌ 2-Isopropylmaleate + H2O  (cytosol)
   Genes: KFI47364.1 or KFI47365.1 or (KFI47364.1 and KFI47365.1)

6. 3-Isopropylmalate:NAD+ oxidoreductase (rxn03062_c0), EC 1.1.1.85
   NAD + 3-Isopropylmalate ⇌ 2-isopropyl-3-oxosuccinate + NADH + H+  (cytosol)
   Genes: KFI48661.1

7. 2-Oxo-4-methyl-3-carboxypentanoate decarboxylation (rxn01208_c0)
   H+ + 2-isopropyl-3-oxosuccinate → CO2 + 4MOP  (cytosol)

8. (R)-2,3-Dihydroxy-3-methylpentanoate hydro-lyase (rxn03437_c0), EC 4.2.1.9
   2,3-Dihydroxy-3-methylvalerate → H2O + 3MOP  (cytosol)
   Genes: KFI46177.1

9. (2R,3S)-3-methylmalate:NAD+ oxidoreductase (rxn00735_c0), EC 1.1.1.85
   NADH + CO2 + 2-Oxobutyrate ⇌ D-erythro-3-Methylmalate + NAD  (cytosol)
   Genes: KFI48661.1

10. (R)-2,3-Dihydroxy-3-methylbutanoate:NADP+ oxidoreductase (isomerizing) (rxn03068_c0), EC 1.1.1.86
   NADP + 2,3-Dihydroxy-isovalerate ⇌ 2-Oxo-3-hydroxyisovalerate + NADPH + H+  (cytosol)
   Genes: KFI47105.1

11. pyruvate:2-oxobutanoate acetaldehydetransferase (decarboxylating) (rxn08043_c0), EC 2.2.1.6
   Pyruvate + H+ + 2-Oxobutyrate → 2-Aceto-2-hydroxybutanoate + CO2  (cytosol)
   Genes: KFI47325.1 or KFI47326.1

Genes: KFI48773.1, KFI47105.1, KFI46301.1, KFI47364.1, KFI47365.1, KFI48661.1, KFI46177.1, KFI47325.1, KFI47326.1